One subsystem of ML_bin_33_pep (JianfengLiu1/Biohydrogen_GEMs_iMeta), a genome-scale metabolic model of an organism or community that the file does not name: 5 reactions and 1 gene.
The model file names no subsystems; reactions are grouped by the subsystem or pathway that their identifiers have in BiGG, VMH, KEGG or MetaCyc, so a group may be only a fragment of its pathway.

reaction | equation | compartment | EC | gene rule | PMID
2 Methylprop 2 enoyl CoA  2 Methylbut 2 enoyl CoA | Trans-2-Methylbut-2-enoyl-CoA + H2O -> (S)-3-Hydroxy-2-methylbutyryl-CoA | cytosol | 4.2.1.17 | - | -
3 hydroxyacyl CoA dehydrogenase  2 Methylacetoacetyl CoA | (S)-3-Hydroxy-2-methylbutyryl-CoA + NAD+ <-> 2-Methyl-3-acetoacetyl-CoA + H+ + NADH | cytosol | 1.1.1.178, 1.1.1.35 | ML_bin_33_GM000388 | -
2-Methylacetyl-CoA thiolase | 2-Methyl-3-acetoacetyl-CoA + CoA -> Acetyl-CoA + Propanoyl-CoA | cytosol | 2.3.1.16, 2.3.1.9 | - | -
R02661 | FAD + Isobutyryl-CoA <-> 2-Methylprop-2-enoyl-CoA + FADH2 | cytosol | - | - | -
2-oxoisovalerate dehydrogenase (acylating; 3-methyl-2-oxopentanoate) | (S)-3-Methyl-2-oxopentanoate + CoA + NAD+ -> 2-Methylbutanoyl-CoA + CO2 + NADH | cytosol | 1.2.1.25 | - | -

Subsystem: Valine, leucine and isoleucine degradation